Isoquinoline alkaloid biosynthesis in Pseudomonas aeruginosa
Subsystem of Pseudomonas_aeruginosa_F30658_SEED_model (liaochen1988/Source_code_for_Pseudomonas_Metabolomics_Paper), a genome-scale metabolic model of Pseudomonas aeruginosa. It holds 4 reactions and 2 genes.
The model file names no subsystems; reactions are grouped by the subsystem or pathway that their identifiers have in BiGG, VMH, KEGG or MetaCyc, so a group may be only a fragment of its pathway.

1. S-adenosyl-L-methionine:(S)-coclaurine-N-methyltransferase, EC 2.1.1.115, 2.1.1.140
   S-Adenosyl-L-methionine + (S)-Coclaurine <-> S-Adenosyl-homocysteine + H+ + (S)-N-Methylcoclaurine  (cytosol_0)
   Genes: fig|287.6614.peg.3054

2. (S)-Tetrahydrocolumbamine:oxigen oxidoreductase, EC 1.3.3.8
   2 O2 + H+ + Isocorypalmine <-> 2 H2O2 + Columbamine  (cytosol_0)
   Genes: fig|287.6614.peg.2123

3. tetrahydropalmatine:oxygen oxidoreductase, EC 1.3.3.8
   2 O2 + H+ + Tetrahydropalmatine <-> 2 H2O2 + Palmatine  (cytosol_0)
   Genes: fig|287.6614.peg.2123

4. (S)-Tetrahydroberberine:oxigen oxidoreductase, EC 1.3.3.8
   2 O2 + H+ + (S)-Canadine <-> 2 H2O2 + Berberine  (cytosol_0)
   Genes: fig|287.6614.peg.2123

Genes: fig|287.6614.peg.3054, fig|287.6614.peg.2123